AGORA2 Enterococcus faecium LCT EF20: Tryptophan metabolism
Organism: Enterococcus faecium LCT EF20
4 reactions and 3 genes.

1. Acetyl Coenzyme A C-Acetyltransferase (ACACT1r), EC 2.3.1.9
   2 Acetyl-CoA ⇌ Acetoacetyl-CoA + Coenzyme A  (cytosol)
   Rhea 21039; KEGG R00238; MetaNetX MNXR95194

2. 5-(2-Formylethyl)-4,6-dihydroxypicolinate: NADP+ Oxidoreductase (FEDHPNTOR)
   5-(beta-Formylethyl)-4,6-dihydroxypicolinate + Water + Nicotinamide adenine dinucleotide phosphate ⇌ 5-(beta-Carboxyethyl)-4,6-dihydroxypicolinate + 2 proton + Nicotinamide adenine dinucleotide phosphate - reduced  (cytosol)
   Genes: D448_RS0101545 or WP_002291401.1

3. 5-(2-Formylethyl)-4,6-dihydroxypicolinate: NAD+ Oxidoreductase (FEDHPOR)
   5-(beta-Formylethyl)-4,6-dihydroxypicolinate + Water + Nicotinamide adenine dinucleotide ⇌ 5-(beta-Carboxyethyl)-4,6-dihydroxypicolinate + 2 proton + Nicotinamide adenine dinucleotide - reduced  (cytosol)
   Genes: WP_002291401.1 or D448_RS0101545

4. Catalase (HMR_4227), EC 1.11.1.6
   2 3-hydroxyanthranilate + 4 O2 → Cinnavalininate + 2 Hydrogen peroxide + 4 proton + 2 superoxide  (cytosol)
   Genes: D448_RS0101725
   KEGG R02670

Genes: D448_RS0101545, WP_002291401.1, D448_RS0101725